Pathway: Metabolic pathways - Pectobacterium atrosepticum JG10-08 (part 6 of 9)
KEGG pathway patr01100
Organism: Pectobacterium atrosepticum JG10-08 (Prokaryotes > Bacteria > Enterobacteria > Pectobacterium)
Genes are placed on KEGG's reference pathway by orthology. The organism may not use every step.

[Further reactions]
  Crotonoyl-CoA <=> (2S)-Ethylmalonyl-CoA. (2S)-Ethylmalonyl-CoA + NADP+ <=> Crotonoyl-CoA + CO2 + NADPH + H+ (R09291, EC 1.3.1.85). Catalysed by crotonyl-CoA carboxylase/reductase: EV46_04860.
  2-Oxoglutarate <=> L-Glutamate. L-Glutamate + NADP+ + H2O <=> 2-Oxoglutarate + Ammonia + NADPH + H+ (R00248, EC 1.4.1.13, 1.4.1.4). Catalysed by glutamate dehydrogenase (NADP+): EV46_00265; glutamate synthase (NADPH) large chain: gltB (EV46_01695); glutamate synthase (NADPH) small chain: EV46_01690.
  trans-Anhydromevalonate 5-phosphate <=> Isopentenyl phosphate. trans-Anhydromevalonate 5-phosphate <=> Isopentenyl phosphate + CO2 (R12895, EC 4.1.1.126). Catalysed by flavin prenyltransferase: EV46_15075.
  5-Oxopentanoate <=> Glutarate. 5-Oxopentanoate + NAD+ + H2O <=> Glutarate + NADH + H+ (R02401, EC 1.2.1.20). Catalysed by succinate-semialdehyde dehydrogenase / glutarate-semialdehyde dehydrogenase: gabD.
  L-Lysine <=> D-Lysine (R00460, EC 5.1.1.10). Catalysed by amino-acid racemase: EV46_06505.
  (R)-2-Hydroxyglutarate <=> 2-Oxoglutarate (R13036, EC 1.1.-.-). Catalysed by (R)-2-hydroxyglutarate dehydrogenase: EV46_08890.
  2-Phosphoglycolate <=> Glycolate. 2-Phosphoglycolate + H2O <=> Glycolate + Orthophosphate (R01334, EC 3.1.3.18). Catalysed by phosphoglycolate phosphatase: EV46_20345.
  Hydroxypyruvate <=> D-Glycerate. D-Glycerate + NADP+ <=> Hydroxypyruvate + NADPH + H+ (R01392, EC 1.1.1.79, 1.1.1.81). Catalysed by glyoxylate/hydroxypyruvate/2-ketogluconate reductase: EV46_00395.
  Uridine <=> alpha-D-Ribose 1-phosphate. Uridine + Orthophosphate <=> Uracil + alpha-D-Ribose 1-phosphate (R01876, EC 2.4.2.2, 2.4.2.3). Catalysed by uridine phosphorylase: EV46_00965; purine/pyrimidine-nucleoside phosphorylase: EV46_05565.
  D-Xylulose <=> D-Xylulose 5-phosphate. ATP + D-Xylulose <=> ADP + D-Xylulose 5-phosphate (R01639, EC 2.7.1.17). Catalysed by xylulokinase: EV46_00495.
  Cob(II)yrinate a,c diamide <=> Adenosyl cobyrinate a,c diamide. 2 ATP + 2 Cob(II)yrinate a,c diamide + [Reduced NADPH---hemoprotein reductase] <=> 2 Triphosphate + 2 Adenosyl cobyrinate a,c diamide + [Oxidized NADPH---hemoprotein reductase] (R12184, EC 2.5.1.17). Catalysed by cob(I)alamin adenosyltransferase: EV46_11000.
  5-Carboxy-2-pentenoyl-CoA <=> (3S)-3-Hydroxyadipyl-CoA. 5-Carboxy-2-pentenoyl-CoA + H2O <=> (3S)-3-Hydroxyadipyl-CoA (R06942, EC 4.2.1.17). Catalysed by 3-hydroxyacyl-CoA dehydrogenase / enoyl-CoA hydratase / 3-hydroxybutyryl-CoA epimerase: fadJ; 3-hydroxyacyl-CoA dehydrogenase / enoyl-CoA hydratase / 3-hydroxybutyryl-CoA epimerase / enoyl-CoA isomerase: fadB.
  (3S)-3-Hydroxyadipyl-CoA <=> 3-Oxoadipyl-CoA. (3S)-3-Hydroxyadipyl-CoA + NAD+ <=> 3-Oxoadipyl-CoA + NADH + H+ (R06941, EC 1.1.1.35). Catalysed by 3-hydroxyacyl-CoA dehydrogenase / enoyl-CoA hydratase / 3-hydroxybutyryl-CoA epimerase: fadJ; 3-hydroxyacyl-CoA dehydrogenase / enoyl-CoA hydratase / 3-hydroxybutyryl-CoA epimerase / enoyl-CoA isomerase: fadB.
  3-Oxoadipyl-CoA <=> Succinyl-CoA. Succinyl-CoA + Acetyl-CoA <=> CoA + 3-Oxoadipyl-CoA (R00829, EC 2.3.1.16). Catalysed by acetyl-CoA acyltransferase: fadA, EV46_15225.
  3,4-Dihydroxy-L-phenylalanine <=> 4,5-seco-Dopa. 3,4-Dihydroxy-L-phenylalanine + Oxygen <=> 4,5-seco-Dopa (R08836, EC 1.13.11.-). Catalysed by 4,5-DOPA dioxygenase extradiol: EV46_01750.
  Coproporphyrin III <=> Fe-coproporphyrin III. Fe-coproporphyrin III + 2 H+ <=> Coproporphyrin III + Fe2+ (R11329, EC 4.99.1.9). Catalysed by protoporphyrin/coproporphyrin ferrochelatase: EV46_05945.
  L-Leucine <=> 4-Methyl-2-oxopentanoate. L-Leucine + 2-Oxoglutarate <=> 4-Methyl-2-oxopentanoate + L-Glutamate (R01090, EC 2.6.1.42). Catalysed by branched-chain amino acid aminotransferase: EV46_14690, EV46_21085.
  L-Galactose <=> L-Galactono-1,4-lactone. L-Galactose + NAD+ <=> L-Galactono-1,4-lactone + NADH + H+ (R07675, EC 1.1.1.122). Catalysed by D-threo-aldose 1-dehydrogenase: EV46_01375.
  Oxaloacetate <=> L-Aspartate. L-Aspartate + 2-Oxoglutarate <=> Oxaloacetate + L-Glutamate (R00355, EC 2.6.1.1). Catalysed by aspartate aminotransferase: EV46_22325; aspartate aminotransferase: EV46_12280.
  Pyruvate <=> L-Alanine. L-Alanine + 2-Oxoglutarate <=> Pyruvate + L-Glutamate (R00258, EC 2.6.1.2). Catalysed by alanine-synthesizing transaminase: EV46_14985.
  N-Acetyl-L-citrulline <=> L-Citrulline. N-Acetyl-L-citrulline + H2O <=> Acetate + L-Citrulline (R09107, EC 3.5.1.16). Catalysed by acetylornithine deacetylase: EV46_00995.
  Anthraniloyl-CoA <=> 2-Methylquinolin-4-ol. Anthraniloyl-CoA + 2 Malonyl-CoA <=> 2-Methylquinolin-4-ol + 3 CO2 + 3 CoA (R12049, EC 2.3.1.-). Catalysed by acyl carrier protein: EV46_04900, EV46_08615, EV46_22415, EV46_22420.
  Indoleglycerol phosphate <=> Indole. Indoleglycerol phosphate <=> Indole + D-Glyceraldehyde 3-phosphate (R02340, EC 4.2.1.20). Catalysed by tryptophan synthase alpha chain: EV46_11055; tryptophan synthase beta chain: EV46_11050.
  Nitrogen <=> Ammonia. 16 ATP + Nitrogen + 8 Reduced ferredoxin + 8 H+ + 16 H2O <=> 16 Orthophosphate + 16 ADP + 8 Oxidized ferredoxin + 2 Ammonia + Hydrogen (R05185, EC 1.18.6.1). Catalysed by nitrogenase molybdenum-iron protein alpha chain: EV46_14585; nitrogenase iron protein NifH: nifH (EV46_14590); nitrogenase molybdenum-iron protein beta chain: EV46_14580.
  Acetate <=> Acetyl-CoA. ATP + Acetate + CoA <=> AMP + Diphosphate + Acetyl-CoA (R00235, EC 6.2.1.1). Catalysed by acetyl-CoA synthetase: EV46_03565.
  CO2 <=> Formate. CO2 + Hydrogen <=> Formate (R12754, EC 1.17.98.5). Catalysed by formate dehydrogenase (hydrogenase) / hydrogen-dependent carbon dioxide reductase: EV46_06285, EV46_07625.
  5,10-Methylenetetrahydrofolate <=> 5-Methyltetrahydrofolate. 5-Methyltetrahydrofolate + NAD+ <=> 5,10-Methylenetetrahydrofolate + NADH + H+ (R07168, EC 1.5.1.54). Catalysed by methylenetetrahydrofolate reductase (NADH): metF (EV46_21205).
  Cadaverine <=> 5-Aminopentanal. Cadaverine + 2-Oxoglutarate <=> 5-Aminopentanal + L-Glutamate (R12214, EC 2.6.1.82). Catalysed by putrescine aminotransferase: EV46_07805.
  5-Aminopentanal <=> 5-Aminopentanoate. 5-Aminopentanal + NAD+ + H2O <=> 5-Aminopentanoate + NADH + H+ (R12215, EC 1.2.1.19). Catalysed by aminobutyraldehyde dehydrogenase: EV46_07800.
  Phosphoenolpyruvate <=> 3-Phosphonopyruvate (R00661, EC 5.4.2.9). Catalysed by phosphoenolpyruvate phosphomutase: EV46_02520.
  3-Phosphonopyruvate <=> Phosphonoacetaldehyde. 3-Phosphonopyruvate <=> Phosphonoacetaldehyde + CO2 (R04053, EC 4.1.1.82). Catalysed by phosphonopyruvate decarboxylase: EV46_02525.
  Thiamin monophosphate <=> Thiamine. Thiamin monophosphate + H2O <=> Thiamine + Orthophosphate (R02135, EC 3.1.3.1, 3.1.3.100). Catalysed by alkaline phosphatase: EV46_20555; ribosome biogenesis GTPase / thiamine phosphate phosphatase: EV46_19455.
  L-Threonine <=> 2-Oxobutanoate. L-Threonine <=> 2-Oxobutanoate + Ammonia (R00996, EC 4.3.1.19). Catalysed by threonine dehydratase: EV46_07935, EV46_21075.
  7,8-Dihydroneopterin 3'-triphosphate <=> 6-Pyruvoyltetrahydropterin. 7,8-Dihydroneopterin 3'-triphosphate <=> 6-Pyruvoyltetrahydropterin + Triphosphate (R04286, EC 4.2.3.12). Catalysed by 6-pyruvoyltetrahydropterin/6-carboxytetrahydropterin synthase: EV46_17630.
  Ammonia <=> L-Glutamine. ATP + L-Glutamate + Ammonia <=> ADP + Orthophosphate + L-Glutamine (R00253, EC 6.3.1.2). Catalysed by glutamine synthetase: glnA (EV46_00160).
  (2R)-3-Sulfolactate <=> 3-Sulfopyruvate. (2R)-3-Sulfolactate + NAD+ <=> 3-Sulfopyruvate + NADH + H+ (R07136, EC 1.1.1.37). Catalysed by malate dehydrogenase: EV46_02950.
  L-Aspartate 4-semialdehyde <=> L-2,4-Diaminobutanoate. L-Glutamate + L-Aspartate 4-semialdehyde <=> 2-Oxoglutarate + L-2,4-Diaminobutanoate (R06977, EC 2.6.1.76). Catalysed by diaminobutyrate-2-oxoglutarate transaminase: EV46_10770.
  3-Oxopropanoate <=> Acetyl-CoA. 3-Oxopropanoate + CoA + NAD+ <=> Acetyl-CoA + CO2 + NADH + H+ (R00705, EC 1.2.1.18, 1.2.1.27). Catalysed by malonate-semialdehyde dehydrogenase (acetylating) / methylmalonate-semialdehyde dehydrogenase: EV46_07370.
  3-Oxopropanoate <=> Acetyl-CoA. 3-Oxopropanoate + CoA + NADP+ <=> Acetyl-CoA + CO2 + NADPH + H+ (R00706, EC 1.2.1.18). Catalysed by malonate-semialdehyde dehydrogenase (acetylating) / methylmalonate-semialdehyde dehydrogenase: EV46_07370.
  O-Phospho-L-homoserine <=> L-Threonine. O-Phospho-L-homoserine + H2O <=> L-Threonine + Orthophosphate (R01466, EC 4.2.3.1). Catalysed by threonine synthase: EV46_19070.
  Reduced FMN <=> FMN. Reduced FMN + NAD+ <=> FMN + NADH + H+ (R05705, EC 1.5.1.39, 1.5.1.41). Catalysed by NAD(P)H-flavin reductase: fre (EV46_01070); FMN reductase [NAD(P)H]: EV46_01875.
  Ascorbate <=> L-Ascorbate 6-phosphate. Protein N(pi)-phospho-L-histidine + Ascorbate <=> Protein histidine + L-Ascorbate 6-phosphate (R07671, EC 2.7.1.194). Catalysed by ascorbate PTS system EIIA or EIIAB component: EV46_11340, cmtB (EV46_18500); ascorbate PTS system EIIB component: EV46_11325, EV46_18505; ascorbate PTS system EIIC component: EV46_11330, EV46_18510.
  Uracil <=> (Z)-3-Ureidoacrylate peracid. Uracil + Reduced FMN + Oxygen <=> (Z)-3-Ureidoacrylate peracid + FMN (R09936, EC 1.14.99.46). Catalysed by flavin reductase: EV46_10330.
  L-Serine <=> Pyruvate. L-Serine <=> Pyruvate + Ammonia (R00220, EC 4.3.1.17, 4.3.1.19). Catalysed by L-serine dehydratase: EV46_11460, EV46_15635; threonine dehydratase: EV46_07935, EV46_21075.
  8-Amino-7-(carboxyamino)nonanoate <=> Dethiobiotin. 8-Amino-7-(carboxyamino)nonanoate + ATP <=> Dethiobiotin + ADP + Orthophosphate (R12934, EC 6.3.3.3). Catalysed by dethiobiotin synthetase: EV46_10840, bioD.
  Decaprenol phosphate + UDP-N-acetyl-D-glucosamine <=> GlcNAc-pyrophosphoryldecaprenol. UDP-N-acetyl-D-glucosamine + Decaprenol phosphate <=> UMP + GlcNAc-pyrophosphoryldecaprenol (R12075, EC 2.7.8.35). Catalysed by UDP-GlcNAc:undecaprenyl-phosphate/decaprenyl-phosphate GlcNAc-1-phosphate transferase: EV46_07170, EV46_21000.
  1D-myo-Inositol 3-phosphate <=> myo-Inositol. 1D-myo-Inositol 3-phosphate + H2O <=> myo-Inositol + Orthophosphate (R01187, EC 3.1.3.25). Catalysed by myo-inositol-1(or 4)-monophosphatase: EV46_16060.
  L-Arginine <=> Agmatine. L-Arginine <=> Agmatine + CO2 (R00566, EC 4.1.1.19). Catalysed by arginine decarboxylase: EV46_19210.
  6-Phospho-D-gluconate <=> 2-Dehydro-3-deoxy-6-phospho-D-gluconate. 6-Phospho-D-gluconate <=> 2-Dehydro-3-deoxy-6-phospho-D-gluconate + H2O (R02036, EC 4.2.1.12). Catalysed by phosphogluconate dehydratase: EV46_08790.
  (S)-Malate <=> Pyruvate + CO2. (S)-Malate + NADP+ <=> Pyruvate + CO2 + NADPH + H+ (R00216, EC 1.1.1.40). Catalysed by malate dehydrogenase (oxaloacetate-decarboxylating)(NADP+): EV46_04005.
  sn-Glycerol 3-phosphate <=> 1-Acyl-sn-glycerol 3-phosphate. sn-Glycerol 3-phosphate + Acyl-CoA <=> 1-Acyl-sn-glycerol 3-phosphate + CoA (R00851, EC 2.3.1.15). Catalysed by glycerol-3-phosphate O-acyltransferase: EV46_02730.
  1-Acyl-sn-glycerol 3-phosphate <=> Phosphatidate. Phosphatidate + CoA <=> 1-Acyl-sn-glycerol 3-phosphate + Acyl-CoA (R02241, EC 2.3.1.51). Catalysed by 1-acyl-sn-glycerol-3-phosphate acyltransferase: EV46_01850.
  (S)-1-Pyrroline-5-carboxylate <=> L-Proline. L-Proline + NAD+ <=> (S)-1-Pyrroline-5-carboxylate + NADH + H+ (R01248, EC 1.5.1.2). Catalysed by pyrroline-5-carboxylate reductase: EV46_18010.
  1,6-Anhydro-N-acetyl-beta-muramate <=> N-Acetylmuramic acid 6-phosphate. ATP + 1,6-Anhydro-N-acetyl-beta-muramate + H2O <=> ADP + N-Acetylmuramic acid 6-phosphate (R12755, EC 2.7.1.170). Catalysed by anhydro-N-acetylmuramic acid kinase: anmK (EV46_09295).
  Prephenate <=> L-Arogenate. Oxaloacetate + L-Arogenate <=> L-Aspartate + Prephenate (R01731, EC 2.6.1.57). Catalysed by aromatic-amino-acid transaminase: EV46_18220.
  alpha-D-Glucose 6-phosphate <=> D-Glucose 1-phosphate. D-Glucose 1-phosphate <=> alpha-D-Glucose 6-phosphate (R00959, EC 5.4.2.2). Catalysed by phosphoglucomutase: EV46_06755.
  L-Ornithine <=> D-Ornithine (R00672, EC 5.1.1.10). Catalysed by amino-acid racemase: EV46_06505.
  D-Ornithine + Citrate <=> N5-Citryl-D-ornithine. D-Ornithine + Citrate + ATP <=> N5-Citryl-D-ornithine + AMP + Diphosphate (R12353, EC 6.3.2.58). Catalysed by D-ornithine---citrate ligase: EV46_20485.
  L-Arogenate <=> L-Phenylalanine. L-Arogenate <=> L-Phenylalanine + H2O + CO2 (R00691, EC 4.2.1.51). Catalysed by chorismate mutase / prephenate dehydratase: pheA.
  N-Acetyl-D-glucosamine <=> N-Acetyl-D-glucosamine 6-phosphate. ATP + N-Acetyl-D-glucosamine <=> ADP + N-Acetyl-D-glucosamine 6-phosphate (R01201, EC 2.7.1.59). Catalysed by N-acetylglucosamine kinase: EV46_08745.
  L-Ornithine <=> Putrescine. L-Ornithine <=> Putrescine + CO2 (R00670, EC 4.1.1.17). Catalysed by ornithine decarboxylase: EV46_04940.
  Nitrite <=> Ammonia. Ammonia + 3 NADP+ + 2 H2O <=> Nitrite + 3 NADPH + 3 H+ (R00789, EC 1.7.1.4). Catalysed by nitrite reductase [NAD(P)H]: EV46_14785.
  Hexadecanoic acid <=> Palmitoyl-CoA. ATP + Hexadecanoic acid + CoA <=> AMP + Palmitoyl-CoA + Diphosphate (R01280, EC 6.2.1.3). Catalysed by long-chain-fatty-acid---CoA ligase: EV46_11420, EV46_18775.
  Ubiquinone + NADH + H+ => Ubiquinol + NAD+. Ubiquinone + NADH + H+ + 4 H+ <=> Ubiquinol + NAD+ + 4 H+ (R11945, EC 7.1.1.2). Catalysed by NADH-quinone oxidoreductase subunit A: EV46_14975; NADH-quinone oxidoreductase subunit B: EV46_14970; NADH-quinone oxidoreductase subunit E: EV46_14960; NADH-quinone oxidoreductase subunit F: EV46_14955; NADH-quinone oxidoreductase subunit G: EV46_14950; NADH-quinone oxidoreductase subunit H: EV46_14945; NADH-quinone oxidoreductase subunit I: EV46_14940; NADH-quinone oxidoreductase subunit J: EV46_14935; NADH-quinone oxidoreductase subunit K: EV46_14930; NADH-quinone oxidoreductase subunit L: EV46_14925; NADH-quinone oxidoreductase subunit M: EV46_14920; NADH-quinone oxidoreductase subunit N: EV46_14915; NADH-quinone oxidoreductase subunit C/D: EV46_14965.
  D-Ribose 5-phosphate <=> 5-Phospho-alpha-D-ribose 1-diphosphate. ATP + D-Ribose 5-phosphate <=> AMP + 5-Phospho-alpha-D-ribose 1-diphosphate (R01049, EC 2.7.6.1). Catalysed by ribose-phosphate pyrophosphokinase: EV46_10470.
  2-Oxoadipate <=> Glutaryl-CoA. 2-Oxoadipate + CoA + NAD+ <=> Glutaryl-CoA + CO2 + NADH + H+ (R01933, EC 1.2.1.-). Catalysed by dihydrolipoyl dehydrogenase: EV46_18565; 2-oxoglutarate dehydrogenase E2 component (dihydrolipoamide succinyltransferase): EV46_06885.
  6-Deoxy-6-sulfo-D-fructose 1-phosphate <=> (2S)-3-Sulfolactaldehyde. 6-Deoxy-6-sulfo-D-fructose 1-phosphate <=> Glycerone phosphate + (2S)-3-Sulfolactaldehyde (R10760, EC 4.1.2.57). Catalysed by sulfofructosephosphate aldolase: EV46_11350.
  Malonyl-[acyl-carrier protein] + Hexadecanoyl-[acp] <=> 3-Oxostearoyl-[acp]. Hexadecanoyl-[acp] + Malonyl-[acyl-carrier protein] <=> 3-Oxostearoyl-[acp] + Acyl-carrier protein + CO2 (R07762, EC 2.3.1.179, 2.3.1.41). Catalysed by 3-oxoacyl-[acyl-carrier-protein] synthase I: EV46_15145, EV46_22370; 3-oxoacyl-[acyl-carrier-protein] synthase II: EV46_04890, EV46_08620, EV46_14450, EV46_22355.
  3-Oxostearoyl-[acp] <=> (3R)-3-Hydroxyoctadecanoyl-[acyl-carrier protein]. 3-Oxostearoyl-[acp] + NADPH + H+ <=> (3R)-3-Hydroxyoctadecanoyl-[acyl-carrier protein] + NADP+ (R07763, EC 1.1.1.100). Catalysed by 3-oxoacyl-[acyl-carrier protein] reductase: EV46_06075, EV46_06080, fabG.
  (3R)-3-Hydroxyoctadecanoyl-[acyl-carrier protein] <=> (2E)-Octadecenoyl-[acp]. (3R)-3-Hydroxyoctadecanoyl-[acyl-carrier protein] <=> (2E)-Octadecenoyl-[acp] + H2O (R07764, EC 2.3.1.-, 4.2.1.-). Catalysed by 3-hydroxyacyl-[acyl-carrier-protein] dehydratase: EV46_05330.
  (2E)-Octadecenoyl-[acp] <=> Octadecanoyl-[acyl-carrier protein]. (2E)-Octadecenoyl-[acp] + NADH + H+ <=> Octadecanoyl-[acyl-carrier protein] + NAD+ (R07765, EC 1.3.1.9). Catalysed by enoyl-[acyl-carrier protein] reductase I: EV46_09480.
  Retinol <=> Retinal. Retinol + NAD+ <=> Retinal + NADH + H+ (R02124, EC 1.1.1.1). Catalysed by S-(hydroxymethyl)glutathione dehydrogenase / alcohol dehydrogenase: EV46_13260.
  CoA <=> Acyl-carrier protein. CoA + Apo-[acyl-carrier protein] <=> Adenosine 3',5'-bisphosphate + Acyl-carrier protein (R01625, EC 2.7.8.7). Catalysed by holo-[acyl-carrier protein] synthase: acpS (EV46_16230); enterobactin synthetase component D / holo-[acyl-carrier protein] synthase: EV46_02460.
  Acyl-carrier protein <=> Pantetheine 4'-phosphate. Acyl-carrier protein + H2O <=> Pantetheine 4'-phosphate + Apo-[acyl-carrier protein] (R01623, EC 3.1.4.14). Catalysed by acyl carrier protein phosphodiesterase: EV46_05635.
  Pantetheine 4'-phosphate <=> Dephospho-CoA. Dephospho-CoA + H2O <=> Pantetheine 4'-phosphate + AMP (R03036, EC 3.6.1.9). Catalysed by nucleoside triphosphate diphosphatase: mazG (EV46_17705).
  Butanoyl-CoA <=> Acetoacetyl-CoA. Butanoyl-CoA + Acetoacetate <=> Butanoic acid + Acetoacetyl-CoA (R01365, EC 2.8.3.9). Catalysed by acetate CoA/acetoacetate CoA-transferase alpha subunit: EV46_06460; acetate CoA/acetoacetate CoA-transferase beta subunit: EV46_06455.
  Acetoacetyl-CoA <=> Acetoacetate. Acetoacetyl-CoA + Acetate <=> Acetoacetate + Acetyl-CoA (R01359, EC 2.8.3.8). Catalysed by acetate CoA/acetoacetate CoA-transferase alpha subunit: EV46_06460; acetate CoA/acetoacetate CoA-transferase beta subunit: EV46_06455.
  (S)-3-Hydroxybutanoyl-CoA <=> (R)-3-Hydroxybutanoyl-CoA (R03276, EC 5.1.2.3). Catalysed by 3-hydroxyacyl-CoA dehydrogenase / enoyl-CoA hydratase / 3-hydroxybutyryl-CoA epimerase: fadJ; 3-hydroxyacyl-CoA dehydrogenase / enoyl-CoA hydratase / 3-hydroxybutyryl-CoA epimerase / enoyl-CoA isomerase: fadB.
  3-Oxopropanoate <=> beta-Alanine. beta-Alanine + 2-Oxoglutarate <=> 3-Oxopropanoate + L-Glutamate (R00908, EC 2.6.1.19). Catalysed by 4-aminobutyrate aminotransferase: EV46_09875.
  Propanoyl-CoA <=> Propanoyl phosphate. Propanoyl-CoA + Orthophosphate <=> Propanoyl phosphate + CoA (R00921, EC 2.3.1.8). Catalysed by phosphate acetyltransferase: EV46_15020.
  Propanoyl-CoA <=> 2-Methylacetoacetyl-CoA. Propanoyl-CoA + Acetyl-CoA <=> CoA + 2-Methylacetoacetyl-CoA (R00927, EC 2.3.1.16). Catalysed by acetyl-CoA acyltransferase: fadA, EV46_15225.
  2,5-Dichloro-4-oxohex-2-enedioate <=> 2,5-Dichloro-carboxymethylenebut-2-en-4-olide. 2,5-Dichloro-carboxymethylenebut-2-en-4-olide + H2O <=> 2,5-Dichloro-4-oxohex-2-enedioate (R06835, EC 3.1.1.45). Catalysed by carboxymethylenebutenolidase: EV46_00960.
  Fumarate <=> L-Aspartate. L-Aspartate <=> Fumarate + Ammonia (R00490, EC 4.3.1.1). Catalysed by aspartate ammonia-lyase: aspA (EV46_02200), aspA (EV46_02700).
  L-Glutamate <=> L-Glutamine. L-Glutamine + H2O <=> L-Glutamate + Ammonia (R00256, EC 6.3.5.5). Catalysed by carbamoyl-phosphate synthase large subunit: carB; carbamoyl-phosphate synthase small subunit: EV46_18980.
  2-Oxoglutaramate <=> 2-Oxoglutarate. 2-Oxoglutaramate + H2O <=> 2-Oxoglutarate + Ammonia (R00269, EC 3.5.1.3). Catalysed by omega-amidase: EV46_17275.
  L-Glutamate <=> D-Glutamate (R00260, EC 5.1.1.3). Catalysed by glutamate racemase: EV46_21165.
  2-Oxoglutarate <=> L-Glutamate. 2 L-Glutamate + NADP+ <=> L-Glutamine + 2-Oxoglutarate + NADPH + H+ (R00114, EC 1.4.1.13). Catalysed by glutamate synthase (NADPH) large chain: gltB; glutamate synthase (NADPH) small chain: EV46_01690.
  L-Glutamate <=> (S)-1-Pyrroline-5-carboxylate. (S)-1-Pyrroline-5-carboxylate + NAD+ + 2 H2O <=> L-Glutamate + NADH + H+ (R00707, EC 1.2.1.88). Catalysed by RHH-type transcriptional regulator, proline utilization regulon repressor / proline dehydrogenase / delta 1-pyrroline-5-carboxylate dehydrogenase: putA.
  2-Hydroxy-3-oxopropanoate <=> 2-Dehydro-3-deoxy-D-glucarate. 2-Hydroxy-3-oxopropanoate + Pyruvate <=> 2-Dehydro-3-deoxy-D-glucarate (R03277, EC 4.1.2.20). Catalysed by 2-dehydro-3-deoxyglucarate aldolase: EV46_17735.
  Glyoxylate <=> Glycolate. Glycolate + NADP+ <=> Glyoxylate + NADPH + H+ (R00465, EC 1.1.1.79). Catalysed by glyoxylate/hydroxypyruvate/2-ketogluconate reductase: EV46_00395.
  (4R)-4-Hydroxy-2-oxoglutarate <=> L-erythro-4-Hydroxyglutamate. L-erythro-4-Hydroxyglutamate + 2-Oxoglutarate <=> (4R)-4-Hydroxy-2-oxoglutarate + L-Glutamate (R05052, EC 2.6.1.1). Catalysed by aspartate aminotransferase: EV46_22325; aspartate aminotransferase: EV46_12280.
  L-erythro-4-Hydroxyglutamate <=> L-1-Pyrroline-3-hydroxy-5-carboxylate. L-1-Pyrroline-3-hydroxy-5-carboxylate + NAD+ + 2 H2O <=> L-erythro-4-Hydroxyglutamate + NADH + H+ (R04444, EC 1.2.1.88). Catalysed by RHH-type transcriptional regulator, proline utilization regulon repressor / proline dehydrogenase / delta 1-pyrroline-5-carboxylate dehydrogenase: putA.
  L-erythro-4-Hydroxyglutamate <=> L-1-Pyrroline-3-hydroxy-5-carboxylate. L-1-Pyrroline-3-hydroxy-5-carboxylate + NADP+ + 2 H2O <=> L-erythro-4-Hydroxyglutamate + NADPH + H+ (R04445, EC 1.2.1.88). Catalysed by RHH-type transcriptional regulator, proline utilization regulon repressor / proline dehydrogenase / delta 1-pyrroline-5-carboxylate dehydrogenase: putA.
  L-erythro-4-Hydroxyglutamate <=> L-4-Hydroxyglutamate semialdehyde. L-erythro-4-Hydroxyglutamate + NADH + H+ <=> L-4-Hydroxyglutamate semialdehyde + NAD+ + H2O (R05051, EC 1.2.1.88). Catalysed by RHH-type transcriptional regulator, proline utilization regulon repressor / proline dehydrogenase / delta 1-pyrroline-5-carboxylate dehydrogenase: putA.
  (4R)-4-Hydroxy-2-oxoglutarate <=> L-erythro-4-Hydroxyglutamate. D-Aspartate + (4R)-4-Hydroxy-2-oxoglutarate <=> Oxaloacetate + L-erythro-4-Hydroxyglutamate (R05053, EC 2.6.1.21). Catalysed by D-alanine transaminase: EV46_15430.
  Glycolaldehyde <=> Glycolate. Glycolaldehyde + NAD+ + H2O <=> Glycolate + NADH + H+ (R01333, EC 1.2.1.21). Catalysed by lactaldehyde dehydrogenase / glycolaldehyde dehydrogenase: EV46_00605.
  Pyridoxine <=> Pyridoxine phosphate. ATP + Pyridoxine <=> ADP + Pyridoxine phosphate (R01909, EC 2.7.1.35). Catalysed by pyridoxine kinase: EV46_09315.
  Pyridoxine <=> Pyridoxine phosphate. Pyridoxine + Orthophosphate <=> Pyridoxine phosphate + H2O (R01911, EC 3.1.3.74). Catalysed by sugar-phosphatase / pyridoxal phosphatase: EV46_20760.
  Glycine <=> L-2-Amino-3-oxobutanoic acid. Acetyl-CoA + Glycine <=> CoA + L-2-Amino-3-oxobutanoic acid (R00371, EC 2.3.1.29). Catalysed by glycine C-acetyltransferase: EV46_00870.
  L-Threonine <=> L-2-Amino-3-oxobutanoic acid. L-Threonine + NAD+ <=> L-2-Amino-3-oxobutanoic acid + NADH + H+ (R01465, EC 1.1.1.103). Catalysed by threonine 3-dehydrogenase: tdh (EV46_00875).
  Ammonia <=> Hydroxylamine. Ammonia + NAD+ + H2O <=> Hydroxylamine + NADH + H+ (R00143, EC 1.7.99.1). Catalysed by hydroxylamine reductase: EV46_12980.
  Carbamoyl phosphate + Oxamate <=> Oxalureate. Carbamoyl phosphate + Oxamate <=> Orthophosphate + Oxalureate (R02937, EC 2.1.3.5). Catalysed by oxamate carbamoyltransferase: EV46_17325.
  L-Aspartate <=> D-Aspartate (R00491, EC 5.1.1.13). Catalysed by aspartate racemase: EV46_07600, EV46_07750.
  Pyruvate <=> (S)-Lactate. (S)-Lactate + 2 Ferricytochrome c <=> Pyruvate + 2 Ferrocytochrome c + 2 H+ (R00196, EC 1.1.2.3). Catalysed by L-lactate dehydrogenase (cytochrome): lldD (EV46_00610).
  Acetate <=> Acetyl adenylate. ATP + Acetate <=> Diphosphate + Acetyl adenylate (R00316, EC 6.2.1.1). Catalysed by acetyl-CoA synthetase: EV46_03565.
  Acetyl adenylate <=> Acetyl-CoA. Acetyl adenylate + CoA <=> AMP + Acetyl-CoA (R00236, EC 6.2.1.1). Catalysed by acetyl-CoA synthetase: EV46_03565.
  Acetaldehyde <=> Acetate. Acetaldehyde + NADP+ + H2O <=> Acetate + NADPH + H+ (R00711, EC 1.2.1.-). Catalysed by aldehyde dehydrogenase: EV46_00485.
  Methylphosphonate <=> alpha-D-Ribose 1-methylphosphonate 5-triphosphate. ATP + Methylphosphonate <=> alpha-D-Ribose 1-methylphosphonate 5-triphosphate + Adenine (R10185, EC 2.7.8.37). Catalysed by alpha-D-ribose 1-methylphosphonate 5-triphosphate synthase subunit PhnL: EV46_02560; alpha-D-ribose 1-methylphosphonate 5-triphosphate synthase subunit PhnI: EV46_02545; alpha-D-ribose 1-methylphosphonate 5-triphosphate synthase subunit PhnH: EV46_02540; alpha-D-ribose 1-methylphosphonate 5-triphosphate synthase subunit PhnG: EV46_02535.
  alpha-D-Ribose 1-methylphosphonate 5-triphosphate <=> alpha-D-Ribose 1-methylphosphonate 5-phosphate. alpha-D-Ribose 1-methylphosphonate 5-triphosphate + H2O <=> alpha-D-Ribose 1-methylphosphonate 5-phosphate + Diphosphate (R10186, EC 3.6.1.63). Catalysed by alpha-D-ribose 1-methylphosphonate 5-triphosphate diphosphatase: EV46_02565.
  alpha-D-Ribose 1-methylphosphonate 5-phosphate <=> alpha-D-Ribose 1,2-cyclic phosphate 5-phosphate. alpha-D-Ribose 1-methylphosphonate 5-phosphate + S-Adenosyl-L-methionine + Reduced acceptor <=> alpha-D-Ribose 1,2-cyclic phosphate 5-phosphate + Methane + L-Methionine + 5'-Deoxyadenosine + Acceptor (R10204, EC 4.7.1.1). Catalysed by alpha-D-ribose 1-methylphosphonate 5-phosphate C-P lyase: EV46_02550.
  alpha-D-Ribose 1,2-cyclic phosphate 5-phosphate <=> D-Ribose 1,5-bisphosphate. alpha-D-Ribose 1,2-cyclic phosphate 5-phosphate + H2O <=> D-Ribose 1,5-bisphosphate (R10205, EC 3.1.4.55). Catalysed by phosphoribosyl 1,2-cyclic phosphate phosphodiesterase: phnP (EV46_02575).
  D-Ribose 1,5-bisphosphate <=> 5-Phospho-alpha-D-ribose 1-diphosphate. D-Ribose 1,5-bisphosphate + ATP <=> 5-Phospho-alpha-D-ribose 1-diphosphate + ADP (R06836, EC 2.7.4.23). Catalysed by ribose 1,5-bisphosphokinase: EV46_02570.
  Methylglyoxal <=> Pyruvate. Methylglyoxal + NAD+ + H2O <=> Pyruvate + NADH + H+ (R00203, EC 1.2.1.22). Catalysed by lactaldehyde dehydrogenase / glycolaldehyde dehydrogenase: EV46_00605.
  Acetyl phosphate <=> Acetate. Acetyl phosphate + H2O <=> Acetate + Orthophosphate (R00317, EC 3.6.1.7). Catalysed by acylphosphatase: EV46_08420.
  Pyruvate <=> Acetyl-CoA. Acetyl-CoA + Formate <=> CoA + Pyruvate (R00212, EC 2.3.1.54). Catalysed by formate C-acetyltransferase: EV46_12555.
  Pyruvate <=> (R)-Lactate. (R)-Lactate + NAD+ <=> Pyruvate + NADH + H+ (R00704, EC 1.1.1.28). Catalysed by D-lactate dehydrogenase (quinone): EV46_15755; D-lactate dehydrogenase: EV46_09625.
  Pyruvate <=> L-Cysteine. L-Cysteine + H2O <=> Hydrogen sulfide + Pyruvate + Ammonia (R00782, EC 4.4.1.13, 4.4.1.28). Catalysed by cysteine-S-conjugate beta-lyase: EV46_01895; L-cysteine desulfidase: EV46_05825.
  L-Cystine <=> Thiocysteine. L-Cystine + H2O <=> Pyruvate + Ammonia + Thiocysteine (R02408, EC 4.4.1.13). Catalysed by cysteine-S-conjugate beta-lyase: EV46_01895.
  L-Cysteate <=> 3-Sulfopyruvate. L-Cysteate + 2-Oxoglutarate <=> 3-Sulfopyruvate + L-Glutamate (R02433, EC 2.6.1.1). Catalysed by aspartate aminotransferase: EV46_22325; aspartate aminotransferase: EV46_12280.
  L-Cysteate <=> Pyruvate. L-Cysteate + H2O <=> Pyruvate + HSO3- + Ammonia (R07634, EC 4.4.1.25). Catalysed by L-cysteate sulfo-lyase: EV46_07745.
  Pyruvate <=> D-Alanine. D-Alanine + 2-Oxoglutarate <=> Pyruvate + D-Glutamate (R01148, EC 2.6.1.21). Catalysed by D-alanine transaminase: EV46_15430.
  D-Alanine <=> D-Alanyl-D-alanine. ATP + 2 D-Alanine <=> ADP + Orthophosphate + D-Alanyl-D-alanine (R01150, EC 6.3.2.4). Catalysed by D-alanine-D-alanine ligase: ddl (EV46_18695).
  D-Alanine <=> O-D-Alanyl-poly(ribitol phosphate). ATP + D-Alanine + Poly(ribitol phosphate) <=> AMP + Diphosphate + O-D-Alanyl-poly(ribitol phosphate) (R02718, EC 6.1.1.13). Catalysed by D-alanine--poly(phosphoribitol) ligase subunit 1: EV46_15485; D-alanine--poly(phosphoribitol) ligase subunit 2: EV46_15480.
  Pyruvate <=> D-Alanine. D-Amino acid + Pyruvate <=> 2-Oxo acid + D-Alanine (R01344, EC 2.6.1.21). Catalysed by D-alanine transaminase: EV46_15430.
  Pyruvate <=> Mercaptopyruvate. Mercaptopyruvate + Thioredoxin <=> Hydrogen sulfide + Pyruvate + Thioredoxin disulfide (R03105, EC 2.8.1.2). Catalysed by thiosulfate/3-mercaptopyruvate sulfurtransferase: sseA (EV46_15995).
  L-Cysteine <=> D-Cysteine (R00903, EC 5.1.1.10). Catalysed by amino-acid racemase: EV46_06505.
  3-Sulfinylpyruvate <=> 3-Sulfino-L-alanine. 3-Sulfino-L-alanine + 2-Oxoglutarate <=> 3-Sulfinylpyruvate + L-Glutamate (R02619, EC 2.6.1.1). Catalysed by aspartate aminotransferase: EV46_22325; aspartate aminotransferase: EV46_12280.
  L-Cysteine + [Enzyme]-cysteine <=> [Enzyme]-S-sulfanylcysteine. [Enzyme]-cysteine + L-Cysteine <=> [Enzyme]-S-sulfanylcysteine + L-Alanine (R07460, EC 2.8.1.7). Catalysed by cysteine desulfurase: EV46_14535, EV46_16045.
